Fatty acid biosynthesis in Salmonella enterica subsp enterica serovar Schwarzengrund str CVM19633
Subsystem of AGORA2 Salmonella enterica subsp enterica serovar Schwarzengrund str CVM19633, a genome-scale metabolic model of Salmonella enterica subsp enterica serovar Schwarzengrund str CVM19633, version 2.01. It holds 3 reactions and 2 genes.

reaction | equation | compartment | EC | gene rule | PMID
3-Hydroxy-OPC4-CoA :NAD+ Oxidoreductase | 3-Hydroxy-OPC4-CoA + Nicotinamide adenine dinucleotide <=> 3-Oxo-OPC4-CoA + proton + Nicotinamide adenine dinucleotide - reduced | cytosol | - | SESB_RS16945 or SESB_RS12390 | -
3-Hydroxy-OPC6-CoA:NAD+ Oxidoreductase | 3-Hydroxy-OPC6-CoA + Nicotinamide adenine dinucleotide <=> 3-Oxo-OPC6-CoA + proton + Nicotinamide adenine dinucleotide - reduced | cytosol | - | SESB_RS16945 or SESB_RS12390 | -
3-Hydroxy-OPC8-CoA:NAD+ Oxidoreductase | 3-Hydroxy-OPC8-CoA + Nicotinamide adenine dinucleotide <=> 3-Oxo-OPC8-CoA + proton + Nicotinamide adenine dinucleotide - reduced | cytosol | - | SESB_RS12390 or SESB_RS16945 | -